Pathway: Sulfur cycle - Pandoraea pnomenusa
KEGG pathway prb01320
Organism: Pandoraea pnomenusa (Prokaryotes > Bacteria > Betaproteobacteria > Pandoraea)
The steps and any description are KEGG's general ones. This genome's genes are matched to them by orthology.
Class: Pathway map

[Assimilatory sulfate reduction, sulfate => H2S (module M00176, partly present)]
Step 1: Sulfate => Adenylyl sulfate. ATP + Sulfate <=> Diphosphate + Adenylyl sulfate (R00529, EC 2.7.7.4). Catalysed by sulfate adenylyltransferase subunit 1: X636_16510; sulfate adenylyltransferase subunit 2: X636_16505.
Step 2: Adenylyl sulfate => 3'-Phosphoadenylyl sulfate. Reaction R00509. No gene is listed for this step.
Step 3: 3'-Phosphoadenylyl sulfate => Sulfite. Thioredoxin + 3'-Phosphoadenylyl sulfate <=> Thioredoxin disulfide + Sulfite + Adenosine 3',5'-bisphosphate (R02021, EC 1.8.4.8). Catalysed by phosphoadenosine phosphosulfate reductase: X636_16500.
Step 4: Sulfite => Hydrogen sulfide. Hydrogen sulfide + 3 NADP+ + 3 H2O <=> Sulfite + 3 NADPH + 3 H+ (R00858, EC 1.8.1.2). Catalysed by sulfite reductase (NADPH) flavoprotein alpha-component: X636_00110, X636_24090; sulfite reductase (NADPH) hemoprotein beta-component: X636_00115, X636_00230.

[Further reactions]
Thiosulfate => Sulfate. Thiosulfate + 5 H2O + 8 Ferricytochrome c <=> 2 Sulfate + 8 Ferrocytochrome c + 10 H+ (R10151). Catalysed by L-cysteine S-thiosulfotransferase: X636_09670; L-cysteine S-thiosulfotransferase: X636_09665; S-sulfosulfanyl-L-cysteine sulfohydrolase: X636_09655; sulfane dehydrogenase subunit SoxC: X636_09695; sulfur-oxidizing protein SoxY: X636_09680; sulfur-oxidizing protein SoxZ: X636_09675; S-disulfanyl-L-cysteine oxidoreductase SoxD: X636_09690.
Hydrogen sulfide => Sulfur. Hydrogen sulfide + 2 Ferricytochrome c <=> Sulfur + 2 Ferrocytochrome c + 2 H+ (R09499, EC 1.8.2.3). Catalysed by sulfide dehydrogenase [flavocytochrome c] flavoprotein chain: X636_09710; cytochrome subunit of sulfide dehydrogenase: X636_09715.

[Modules complete in this genome]
Sulfur oxidation, SOX system, thiosulfate => sulfate (M00595)
Sulfide oxidation, sulfide => sulfur (M00985)
